AGORA2 Escherichia coli p0305293 1: Purine catabolism
Organism: Escherichia coli p0305293 1
15 reactions and 16 genes.

1. 5aizc decarboxylase, EC 4.1.1.21
   5-amino-1-(5-phospho-D-ribosyl)imidazole-4-carboxylate + H+ -> 5-amino-1-(5-phospho-D-ribosyl)imidazole + CO2  (cytosol)
   Genes: (ECP03052931_RS03470 and ECP03052931_RS03465) or ECP03052931_RS03465 or ECP03052931_RS03470

2. Adenosine Deaminase, EC 3.5.4.4
   Adenosine + H2O + H+ -> Inosine + Ammonium  (cytosol)
   Genes: ECP03052931_RS10260

3. Purine-Nucleoside Phosphorylase (Inosine), EC 2.4.2.1, 2.4.2.15
   Inosine + phosphate <-> Hypoxanthine + alpha-D-Ribose 1-phosphate  (cytosol)
   Genes: ECP03052931_RS00730

4. Purine-Nucleoside Phosphorylase (Deoxyinosine), EC 2.4.2.1, 2.4.2.4
   Deoxyinosine + phosphate <-> 2-Deoxy-D-ribose 1-phosphate + Hypoxanthine  (cytosol)
   Genes: ECP03052931_RS00730

5. Purine-Nucleoside Phosphorylase (Deoxyadenosine), EC 2.4.2.1
   2-deoxyadenosine + phosphate <-> 2-Deoxy-D-ribose 1-phosphate + Adenine  (cytosol)
   Genes: ECP03052931_RS00730

6. Purine-Nucleoside Phosphorylase (Deoxyguanosine), EC 2.4.2.1, 2.4.2.4
   Deoxyguanosine + phosphate <-> 2-Deoxy-D-ribose 1-phosphate + Guanine  (cytosol)
   Genes: ECP03052931_RS00730

7. Guanine Deaminase, EC 3.5.4.3
   Guanine + H2O + H+ -> Ammonium + Xanthine  (cytosol)
   Genes: ECP03052931_RS16980

8. Xanthine phosphoribosyltransferase, reversible, EC 2.4.2.22, 2.4.2.8
   Diphosphate + Xanthosine 5-phosphate <-> 5-Phospho-alpha-D-ribose 1-diphosphate + Xanthine  (cytosol)
   Genes: ECP03052931_RS01470 or ECP03052931_RS02180

9. Xanthine:NAD+ Oxidoreductase, EC 1.17.1.4
   H2O + NAD+ + Xanthine -> H+ + NADH + Urate  (cytosol)
   Genes: ECP03052931_RS02280 or (ECP03052931_RS16895 and ECP03052931_RS16905 and ECP03052931_RS16900)

10. Purine-Nucleoside Phosphorylase (Guanosine), EC 2.4.2.1, 2.4.2.15
   Guanosine + phosphate <-> Guanine + alpha-D-Ribose 1-phosphate  (cytosol)
   Genes: ECP03052931_RS00730

11. adenosine hydrolase, EC 3.2.2.8
   Adenosine + H2O -> Adenine + D-ribose  (cytosol)
   Genes: ECP03052931_RS13375 or ECP03052931_RS00985

12. allantoinase, EC 3.5.2.5
   Allantoin + H2O -> allantoate + H+  (cytosol)
   Genes: ECP03052931_RS03415

13. 5-Nucleotidase (IMP), EC 3.1.3.5, 3.1.3.99
   H2O + IMP -> Inosine + phosphate  (cytosol)
   Genes: ECP03052931_RS03265

14. ureidoglycolate dehydrogenase, EC 1.1.1.154
   NAD+ + (-)-Ureidoglycolate -> H+ + NADH + Oxalureate  (cytosol)
   Genes: ECP03052931_RS03440

15. (S)-urdglyc[c]:nad[c]P+ oxidoreductase, EC 1.1.1.154
   NADP+ + (-)-Ureidoglycolate <-> H+ + NADPH + Oxalureate  (cytosol)
   Genes: ECP03052931_RS03440

Genes: ECP03052931_RS03470, ECP03052931_RS03465, ECP03052931_RS10260, ECP03052931_RS13375, ECP03052931_RS00985, ECP03052931_RS03415, ECP03052931_RS16980, ECP03052931_RS03265, ECP03052931_RS00730, ECP03052931_RS03440, ECP03052931_RS01470, ECP03052931_RS02180, ECP03052931_RS02280, ECP03052931_RS16895, ECP03052931_RS16905, ECP03052931_RS16900